Pathway: Lysosome - Streptococcus mutans UA159 (serotype c)
KEGG pathway smu04142
Organism: Streptococcus mutans UA159 (serotype c) (Prokaryotes > Bacteria > Bacilli > Streptococcus)
Derived from the reference map by orthology, which does not show that the pathway is active here.
Class: Cellular Processes > Transport and catabolism

Lysosomes are membrane-delimited organelles in animal cells serving as the cell's main digestive compartment to which all sorts of macromolecules are delivered for degradation. They contain more than 40 hydrolases in an acidic environment (pH of about 5). After synthesis in the ER, lysosomal enzymes are decorated with mannose-6-phosphate residues, which are recognized by mannose-6-phosphate receptors in the trans-Golgi network. They are packaged into clathrin-coated vesicles and are transported to late endosomes. Substances for digestion are acquired by the lysosomes via a series of processes including endocytosis, phagocytosis, and autophagy.

## Genes
- SMU_845: TMEM175 potassium channel family protein [K24915]
